Vitamin B12 metabolism in Enterococcus faecium E2966
Subsystem of AGORA2 Enterococcus faecium E2966, a genome-scale metabolic model of Enterococcus faecium E2966, version 2.01. It holds 6 reactions.

- ATP + Cobinamide + H+ <=> Adenosyl cobinamide + triphosphate(5-) in the cytosol. Cobinamide adenyltransferase (EC 2.5.1.17), no gene assigned.
- Adenosyl cobinamide + ATP => Adenosyl cobinamide phosphate + ADP + H+ in the cytosol. Adenosyl cobinamide kinase (EC 2.7.1.156), no gene assigned.
- Adenosyl cobinamide phosphate + GTP + H+ => Adenosine-GDP-cobinamide + Diphosphate in the cytosol. Adenosyl cobinamide phosphate guanyltransferase (EC 2.7.1.156), no gene assigned.
- Adenosine-GDP-cobinamide + N1-(alpha-D-ribosyl)-5,6-dimethylbenzimidazole => Adenosylcobalamin + GMP + H+ in the cytosol. Adenosylcobalamin 5-phosphate synthase (EC 3.1.3.73), no gene assigned.
- 2 S-Adenosyl-L-methionine + Coproporphyrinogen III => 2 CO2 + 2 5-Deoxyadenosine + 2 L-methionine + Protoporphyrinogen IX in the cytosol. Oxygen Independent coproporphyrinogen-III oxidase (EC 1.3.99.22), no gene assigned.
- N1-(5-Phospho-alpha-D-ribosyl)-5,6-dimethylbenzimidazole + H2O => phosphate + N1-(alpha-D-ribosyl)-5,6-dimethylbenzimidazole in the cytosol. alpha-ribazole 5-phosphate phosphatase (EC 3.1.3.-), no gene assigned.